Nitrogen Metabolism in Escherichia coli str. K-12 substr. MG1655
Subsystem of E_coli_iJO1366_cytosolic_SCC (ankueken/SCC), a genome-scale metabolic model of Escherichia coli str. K-12 substr. MG1655. It holds 13 reactions and 16 genes.

- Dopamine + H2O + O2 → 3,4-Dihydroxyphenylacetaldehyde + Hydrogen peroxide + Ammonium in the periplasm. 4-(2-Aminoethyl)-1,2-benzenediol:oxygen oxidoreductase(deaminating)(flavin-containing) (EC 1.4.3.6), encoded by tynA.
- Allantoin + H2O → Allantoate + H+ in the cytosol. allantoinase (EC 3.5.2.5), encoded by allB.
- Cyanate + 3 H+ + Bicarbonate → 2 CO2 + Ammonium in the cytosol. Cyanate aminohydrolase (EC 4.2.1.104), encoded by cynS.
- H+ + NADH + 2 Nitric oxide → H2O + Nitrous oxide + NAD+ in the cytosol. NADH:flavorubredoxin oxidoreductase (EC 1.7.1.14), encoded by norV and norW.
- Ubiquinol-8 [cytosol] + Nitrate [periplasm] → Ubiquinone-8 [cytosol] + H2O [periplasm] + Nitrite [periplasm]. Nitrate reductase (Ubiquinol-8) (EC 1.7.99.4), encoded by (napB and napA) and napC and napG and napH.
- 3 Ubiquinol-8 [cytosol] + 2 H+ [periplasm] + Nitrite [periplasm] → 3 Ubiquinone-8 [cytosol] + 2 H2O [periplasm] + Ammonium [periplasm]. nitrite Reductase (Ubiquinole-8, periplasm), encoded by nrfA and nrfB and nrfC and nrfD.
- 3 Menaquinol 8 [cytosol] + 2 H+ [periplasm] + Nitrite [periplasm] → 3 Menaquinone 8 [cytosol] + 2 H2O [periplasm] + Ammonium [periplasm]. nitrite Reductase (Menaquinole-8, periplasm), encoded by nrfA and nrfB and nrfC and nrfD.
- Menaquinol 8 [cytosol] + Nitrate [periplasm] → Menaquinone 8 [cytosol] + H2O [periplasm] + Nitrite [periplasm]. Nitrate reductase (Menaquinol-8) (periplasm) (EC 1.7.99.4), encoded by (napB and napA) and napC.
- NADH + 2 Nitric oxide + 2 O2 → H+ + NAD+ + 2 Nitrate in the cytosol. nitric oxide dioxygenase (EC 1.14.12.17), encoded by hmp.
- NADPH + 2 Nitric oxide + 2 O2 → H+ + NADP+ + 2 Nitrate in the cytosol. nitric oxide dioxygenase (EC 1.14.12.17), encoded by hmp.
- H2O + O2 + Phenethylamine → Hydrogen peroxide + Ammonium + Phenylacetaldehyde in the periplasm. Phenethylamine oxidase (EC 1.4.3.6), encoded by tynA.
- H2O + O2 + Tyramine → 4-Hydroxyphenylacetaldehyde + Hydrogen peroxide + Ammonium in the periplasm. Tyramine:oxygen oxidoreductase(deaminating)(flavin-containing) (periplasm) (EC 1.4.3.6), encoded by tynA.
- 2 H+ + H2O + (-)-Ureidoglycolate → CO2 + Glyoxylate + 2 Ammonium in the cytosol. Ureidoglycolate hydrolase (EC 3.5.3.19), encoded by allA.